Fatty acid elongation in mitochondria in Chlamydomonas reinhardtii
Subsystem of Model Exported from COBRA Toolbox (arendma/COMMIT), a genome-scale metabolic model of Chlamydomonas reinhardtii. It holds 24 reactions and 5 genes.

1. acetyl-CoA C-acyltransferase (C6:0) (ACACT2m), EC 2.3.1.16, 2.3.1.9
   Acetyl-CoA + Butanoyl-CoA → 3-Oxohexanoyl-CoA + CoA  (mitochondria)
   Genes: Cre17.g723650.t1.2

2. 3-hydroxyacyl-CoA dehydrogenase (C6:0) (HACD2m), EC 1.1.1.211, 1.1.1.35
   3-Oxohexanoyl-CoA + H+ + NADH ⇌ (S)-3-Hydroxyhexanoyl-CoA + NAD+  (mitochondria)
   Genes: Cre16.g695050.t1.2 or Cre06.g308100.t1.2

3. enoyl-CoA hydratase (C6:0) (ECOAH2m), EC 4.2.1.17, 4.2.1.74
   (S)-3-Hydroxyhexanoyl-CoA ⇌ H2O + trans-Hex-2-enoyl-CoA  (mitochondria)
   Genes: Cre10.g463150.t1.1

4. trans-2-enoyl-CoA reductase (NADPH) (C6:0) (ACOAR2m), EC 1.3.1.8
   H+ + trans-Hex-2-enoyl-CoA + NADPH → Hexanoyl-CoA (n-C6:0CoA) + NADP+  (mitochondria)
   Genes: Cre14.g615050.t1.2

5. acetyl-CoA C-acyltransferase (C8:0) (ACACT3m), EC 2.3.1.9
   Acetyl-CoA + Hexanoyl-CoA (n-C6:0CoA) → 3-Oxooctanoyl-CoA + CoA  (mitochondria)
   Genes: Cre17.g723650.t1.2

6. 3-hydroxyacyl-CoA dehydrogenase (C8:0) (HACD3m), EC 1.1.1.211, 1.1.1.35
   3-Oxooctanoyl-CoA + H+ + NADH ⇌ (S)-3-Hydroxyoctanoyl-CoA + NAD+  (mitochondria)
   Genes: Cre16.g695050.t1.2 or Cre06.g308100.t1.2

7. enoyl-CoA hydratase (C8:0) (ECOAH3m), EC 4.2.1.17, 4.2.1.74
   (S)-3-Hydroxyoctanoyl-CoA ⇌ H2O + trans-Oct-2-enoyl-CoA  (mitochondria)
   Genes: Cre10.g463150.t1.1

8. trans-2-enoyl-CoA reductase (NADPH) (C8:0) (ACOAR3m), EC 1.3.1.38, 1.3.1.8
   H+ + NADPH + trans-Oct-2-enoyl-CoA → NADP+ + Octanoyl-CoA (n-C8:0CoA)  (mitochondria)
   Genes: Cre14.g615050.t1.2

9. acetyl-CoA C-acyltransferase (C10:0) (ACACT4m), EC 2.3.1.16, 2.3.1.9
   Acetyl-CoA + Octanoyl-CoA (n-C8:0CoA) → 3-Oxodecanoyl-CoA + CoA  (mitochondria)
   Genes: Cre17.g723650.t1.2

10. 3-hydroxyacyl-CoA dehydrogenase (C10:0) (HACD4m), EC 1.1.1.211, 1.1.1.35
   3-Oxodecanoyl-CoA + H+ + NADH ⇌ (S)-3-Hydroxydecanoyl-CoA + NAD+  (mitochondria)
   Genes: Cre16.g695050.t1.2 or Cre06.g308100.t1.2

11. enoyl-CoA hydratase (C10:0) (ECOAH4m), EC 4.2.1.17, 4.2.1.74
   (S)-3-Hydroxydecanoyl-CoA ⇌ trans-Dec-2-enoyl-CoA + H2O  (mitochondria)
   Genes: Cre10.g463150.t1.1

12. trans-2-enoyl-CoA reductase (NADPH) (C10:0) (ACOAR4m), EC 1.3.1.8
   trans-Dec-2-enoyl-CoA + H+ + NADPH → Decanoyl-CoA (n-C10:0CoA) + NADP+  (mitochondria)
   Genes: Cre14.g615050.t1.2

13. acetyl-CoA C-acyltransferase (C12:0) (ACACT5m), EC 2.3.1.9
   Acetyl-CoA + Decanoyl-CoA (n-C10:0CoA) → 3-Oxododecanoyl-CoA + CoA  (mitochondria)
   Genes: Cre17.g723650.t1.2

14. 3-hydroxyacyl-CoA dehydrogenase (C12:0) (HACD5m), EC 1.1.1.211, 1.1.1.35
   3-Oxododecanoyl-CoA + H+ + NADH ⇌ (S)-3-Hydroxydodecanoyl-CoA + NAD+  (mitochondria)
   Genes: Cre16.g695050.t1.2 or Cre06.g308100.t1.2

15. enoyl-CoA hydratase (C12:0) (ECOAH5m), EC 4.2.1.17, 4.2.1.74
   (S)-3-Hydroxydodecanoyl-CoA ⇌ trans-Dodec-2-enoyl-CoA + H2O  (mitochondria)
   Genes: Cre10.g463150.t1.1

16. trans-2-enoyl-CoA reductase (NADPH) (C12:0) (ACOAR5m), EC 1.3.1.38, 1.3.1.8
   trans-Dodec-2-enoyl-CoA + H+ + NADPH → Dodecanoyl-CoA (n-C12:0CoA) + NADP+  (mitochondria)
   Genes: Cre14.g615050.t1.2

17. acetyl-CoA C-acyltransferase (C14:0) (ACACT6m), EC 2.3.1.16, 2.3.1.9
   Acetyl-CoA + Dodecanoyl-CoA (n-C12:0CoA) → 3-Oxotetradecanoyl-CoA + CoA  (mitochondria)
   Genes: Cre17.g723650.t1.2

18. 3-hydroxyacyl-CoA dehydrogenase (C14:0) (HACD6m), EC 1.1.1.211, 1.1.1.35
   3-Oxotetradecanoyl-CoA + H+ + NADH ⇌ (S)-3-Hydroxytetradecanoyl-CoA + NAD+  (mitochondria)
   Genes: Cre16.g695050.t1.2 or Cre06.g308100.t1.2

19. enoyl-CoA hydratase (C14:0) (ECOAH6m), EC 4.2.1.17, 4.2.1.74
   (S)-3-Hydroxytetradecanoyl-CoA ⇌ H2O + trans-Tetradec-2-enoyl-CoA  (mitochondria)
   Genes: Cre10.g463150.t1.1

20. trans-2-enoyl-CoA reductase (NADPH) (C14:0) (ACOAR6m), EC 1.3.1.38, 1.3.1.8
   H+ + NADPH + trans-Tetradec-2-enoyl-CoA → NADP+ + Tetradecanoyl-CoA (n-C14:0CoA)  (mitochondria)
   Genes: Cre14.g615050.t1.2

21. acetyl-CoA C-acyltransferase (C16:0) (ACACT7m), EC 2.3.1.155, 2.3.1.16, 2.3.1.9
   Acetyl-CoA + Tetradecanoyl-CoA (n-C14:0CoA) → 3-Oxohexadecanoyl-CoA + CoA  (mitochondria)
   Genes: Cre17.g723650.t1.2

22. 3-hydroxyacyl-CoA dehydrogenase (C16:0) (HACD7m), EC 1.1.1.211, 1.1.1.35
   3-Oxohexadecanoyl-CoA + H+ + NADH ⇌ (S)-3-Hydroxyhexadecanoyl-CoA + NAD+  (mitochondria)
   Genes: Cre16.g695050.t1.2 or Cre06.g308100.t1.2

23. enoyl-CoA hydratase (C16:0) (ECOAH7m), EC 4.2.1.17, 4.2.1.74
   (S)-3-Hydroxyhexadecanoyl-CoA ⇌ H2O + trans-Hexadec-2-enoyl-CoA  (mitochondria)
   Genes: Cre10.g463150.t1.1

24. trans-2-enoyl-CoA reductase (NADPH) (C16:0) (ACOAR7m), EC 1.3.1.38, 1.3.1.8
   H+ + trans-Hexadec-2-enoyl-CoA + NADPH → NADP+ + Palmitoyl-CoA (n-C16:0CoA)  (mitochondria)
   Genes: Cre14.g615050.t1.2